Drug metabolism in Escherichia coli FDA507
Subsystem of AGORA2 Escherichia coli FDA507, a genome-scale metabolic model of Escherichia coli FDA507, version 2.01. It holds 184 reactions and 5 genes.

1. 1-hydroxy S-ibuprofen beta-glucuronidase
   1-hydroxy S-ibuprofen-glucuronide + H2O => 1-hydroxy S-ibuprofen + D-glucuronate + H+  (cytosol)
   Genes: 1005472.3.2306_56.peg or 1005472.3.2307_56.peg

2. 1-OH-midazolam-glucuronide beta-glucuronidase
   1-OH-midazolam-glucuronide + H2O => 1-OH-midazolam + D-glucuronate  (cytosol)
   Genes: 1005472.3.2306_56.peg or 1005472.3.2307_56.peg

3. 2-hydroxy-atorvastatin-acyl-glucuronide beta-glucuronidase
   2-hydroxy-atorvastatin-acyl-glucuronide + H2O => 2-hydroxy-atorvastatin-acid / ortho-hydroxy-atorvastatin acid + D-glucuronate + H+  (cytosol)
   Genes: 1005472.3.2306_56.peg or 1005472.3.2307_56.peg

4. 2-hydroxy-atorvastatin-lactone-glucuronide beta-glucuronidase
   2-hydroxy-atorvastatin-lactone-glucuronide + H2O => 2-hydroxy-atorvastatin-lactone / ortho-hydroxy-atorvastatin lactone + D-glucuronate  (cytosol)
   Genes: 1005472.3.2306_56.peg or 1005472.3.2307_56.peg

5. 2-hydroxy-S-ibuprofen beta-glucuronidase
   2-hydroxy S-ibuprofen-glucuronide + H2O => 2-hydroxy-S-ibuprofen + D-glucuronate + H+  (cytosol)
   Genes: 1005472.3.2306_56.peg or 1005472.3.2307_56.peg

6. 2-Hydroxy Carbamazepine Glucuronide beta-glucuronidase
   2-Hydroxy Carbamazepine Glucuronide + H2O => 2-Hydroxycarbamazepine + D-glucuronate  (cytosol)
   Genes: 1005472.3.2306_56.peg or 1005472.3.2307_56.peg

7. 2-Hydroxymetronidazole Glucuronide beta-glucuronidase
   2-Hydroxymetronidazole Glucuronide + H2O => 2-Hydroxymetronidazole + D-glucuronate  (cytosol)
   Genes: 1005472.3.2306_56.peg or 1005472.3.2307_56.peg

8. 3-hydroxy S-ibuprofen beta-glucuronidase
   3-hydroxy S-ibuprofen-glucuronide + H2O => 3-hydroxy S-ibuprofen + D-glucuronate + H+  (cytosol)
   Genes: 1005472.3.2306_56.peg or 1005472.3.2307_56.peg

9. 3-Hydroxy Carbamazepine Glucuronide beta-glucuronidase
   3-Hydroxy Carbamazepine Glucuronide + H2O => 3-Hydroxycarbamazepine + D-glucuronate  (cytosol)
   Genes: 1005472.3.2306_56.peg or 1005472.3.2307_56.peg

10. 3-Hydroxydesloratadine Glucuronide beta-glucuronidase
   3-Hydroxydesloratadine Glucuronide + H2O => 3-Hydroxydesloratadine + D-glucuronate  (cytosol)
   Genes: 1005472.3.2306_56.peg or 1005472.3.2307_56.peg

11. 3-Hydroxy N-Desethylamiodarone Glucuronide (3-Hydroxy_MDEA_Glc) (M15) beta-glucuronidase
   3-Hydroxy N-Desethylamiodarone Glucuronide (3-Hydroxy_MDEA_Glc) (M15) + H2O => 3-Hydroxy N-Desethylamiodarone (3-Hydroxy_MDEA) (M8) + D-glucuronate  (cytosol)
   Genes: 1005472.3.2306_56.peg or 1005472.3.2307_56.peg

12. 3-Hydroxymorphinan O-Glucuronide beta-glucuronidase
   3-Hydroxymorphinan O-Glucuronide + H2O => 3-Hydroxymorphinan + D-glucuronate  (cytosol)
   Genes: 1005472.3.2306_56.peg or 1005472.3.2307_56.peg

13. 4-Dehydroxytempol 1-O-Glucuronide beta-glucuronidase
   4-Dehydroxytempol 1-O-Glucuronide + H2O => 4-Dehydroxytempol + D-glucuronate + H+  (cytosol)
   Genes: 1005472.3.2306_56.peg or 1005472.3.2307_56.peg

14. 4-OH-midazolam-glucuronide beta-glucuronidase
   4-OH-midazolam-glucuronide + H2O => 4-OH-midazolam + D-glucuronate  (cytosol)
   Genes: 1005472.3.2306_56.peg or 1005472.3.2307_56.peg

15. 4-Hydroxydiclofenac Glucuronide beta-glucuronidase
   4-Hydroxydiclofenac Glucuronide + H2O => 4-Hydroxydiclofenac + D-glucuronate + H+  (cytosol)
   Genes: 1005472.3.2306_56.peg or 1005472.3.2307_56.peg

16. 4-Hydroxybenzyl Ketoprofen Glucuronide beta-glucuronidase
   4-Hydroxybenzyl Ketoprofen Glucuronide + H2O => 4-Hydroxybenzyl Ketoprofen + D-glucuronate + H+  (cytosol)
   Genes: 1005472.3.2306_56.peg or 1005472.3.2307_56.peg

17. 4-Hydroxy Levamisole Glucuronide beta-glucuronidase
   4-Hydroxy Levamisole Glucuronide + H2O => 4-Hydroxy Levamisole (M1) + D-glucuronate  (cytosol)
   Genes: 1005472.3.2306_56.peg or 1005472.3.2307_56.peg

18. 4-Hydroxymethamphetamine Glucuronide beta-glucuronidase
   4-Hydroxymethamphetamine Glucuronide + H2O => 4-Hydroxymethamphetamine + D-glucuronate + H+  (cytosol)
   Genes: 1005472.3.2306_56.peg or 1005472.3.2307_56.peg

19. 4-Hydroxypropranolol Glucuronide beta-glucuronidase
   4-Hydroxypropranolol Glucuronide + H2O => 4-Hydroxypropanolol + D-glucuronate  (cytosol)
   Genes: 1005472.3.2306_56.peg or 1005472.3.2307_56.peg

20. 4-Hydroxy Triazolam Glucuronide beta-glucuronidase
   4-Hydroxy Triazolam Glucuronide + H2O => 4-Hydroxytriazolam + D-glucuronate  (cytosol)
   Genes: 1005472.3.2306_56.peg or 1005472.3.2307_56.peg

21. 4-Hydroxyvoriconazole Glucuronide beta-glucuronidase
   4-Hydroxyvoriconazole Glucuronide + H2O => 4-Hydroxyvoriconazole + D-glucuronate + H+  (cytosol)
   Genes: 1005472.3.2306_56.peg or 1005472.3.2307_56.peg

22. 5-hydroxy-fluvastatin-glucuronide beta-glucuronidase
   5-hydroxy-fluvastatin-glucuronide + H2O => 5-hydroxy-fluvastatin + D-glucuronate  (cytosol)
   Genes: 1005472.3.2306_56.peg or 1005472.3.2307_56.peg

23. 5-Hydroxy-Sulfapyridine-O-Glucuronide beta-glucuronidase
   5-Hydroxy-Sulfapyridine-O-Glucuronide + H2O => 5-Hydroxy-Sulfapyridine + D-glucuronate + H+  (cytosol)
   Genes: 1005472.3.2306_56.peg or 1005472.3.2307_56.peg

24. 6-beta-OH-gliclazide-glucuronide beta-glucuronidase
   6-beta-OH-gliclazide-glucuronide + H2O => 6-beta-OH-gliclazide + D-glucuronate  (cytosol)
   Genes: 1005472.3.2306_56.peg or 1005472.3.2307_56.peg

25. 6-hydroxy-fluvastatin-glucuronide beta-glucuronidase
   6-hydroxy-fluvastatin-glucuronide + H2O => 6-hydroxy-fluvastatin + D-glucuronate  (cytosol)
   Genes: 1005472.3.2306_56.peg or 1005472.3.2307_56.peg

26. 7-beta-OH-gliclazide beta-glucuronidase
   7-beta-OH-gliclazide-glucuronide + H2O => 7-beta-OH-gliclazide + D-glucuronate  (cytosol)
   Genes: 1005472.3.2306_56.peg or 1005472.3.2307_56.peg

27. 7-hydroxy-Efavirenz Glucuronide beta-glucuronidase
   7-hydroxy-Efavirenz Glucuronide + H2O => 7-hydroxy-Efavirenz + D-glucuronate + H+  (cytosol)
   Genes: 1005472.3.2306_56.peg or 1005472.3.2307_56.peg

28. 8 14-Dihydroxyefavirenz Glucuronide beta-glucuronidase
   8,14-Dihydroxyefavirenz Glucuronide + H2O => 8,14-Dihydroxyefavirenz + D-glucuronate + H+  (cytosol)
   Genes: 1005472.3.2306_56.peg or 1005472.3.2307_56.peg

29. 8-hydroxy-Efavirenz Glucuronide beta-glucuronidase
   8-hydroxy-Efavirenz Glucuronide + H2O => 8-hydroxy-Efavirenz + D-glucuronate + H+  (cytosol)
   Genes: 1005472.3.2306_56.peg or 1005472.3.2307_56.peg

30. 5-aminosalicylic acid acetylation
   5-Aminosalicylic Acid (Mesalamine) + Acetyl-CoA => N-Acetyl-5-Aminosalicylic Acid + CoA  (cytosol)
   Genes: 1005472.3.2101_48.peg or 1005472.3.2102_48.peg

31. Acetaminophen glucuronide beta-glucuronidase
   Acetaminophen glucuronide + H2O => acetaminophen/ paracetamol + D-glucuronate  (cytosol)
   Genes: 1005472.3.2306_56.peg or 1005472.3.2307_56.peg

32. Acetaminophen Glucuronide beta-glucuronidase
   Acetaminophen Glucuronide + H2O => acetaminophen/ paracetamol + D-glucuronate  (cytosol)
   Genes: 1005472.3.2306_56.peg or 1005472.3.2307_56.peg

33. Acetyl 4-Aminobenzoylglycine Glucuronide beta-glucuronidase
   Acetyl 4-Aminobenzoylglycine Glucuronide + H2O => Acetyl 4-Aminobenzoylglycine + D-glucuronate  (cytosol)
   Genes: 1005472.3.2306_56.peg or 1005472.3.2307_56.peg

34. Glycerone Phosphate Phosphohydrolase (Fostamatinib), periplasmatic
   O2 [periplasm] + R788 (Fostamatinib) [periplasm] => CO2 [periplasm] + H+ [cytosol] + phosphate [cytosol] + R406 [periplasm]

35. 4-Hydroxyalprazolam Glucuronide beta-glucuronidase
   4-Hydroxyalprazolam Glucuronide + H2O => 4-Hydroxyalprazolam + D-glucuronate  (cytosol)
   Genes: 1005472.3.2306_56.peg or 1005472.3.2307_56.peg

36. Alpha-Hydroxyalprazolam Glucuronide beta-glucuronidase
   Alpha-Hydroxyalprazolam Glucuronide + H2O => Alpha-Hydroxyalprazolam + D-glucuronate  (cytosol)
   Genes: 1005472.3.2306_56.peg or 1005472.3.2307_56.peg

37. Desmethylalfentanil Glucuronide (AM14 Glucuronide) beta-glucuronidase
   Desmethylalfentanil Glucuronide (AM14 Glucuronide) + H2O => Desmethylalfentanil (AM14) + D-glucuronate + H+  (cytosol)
   Genes: 1005472.3.2306_56.peg or 1005472.3.2307_56.peg

38. AM1c-glucuronide (cyclosporine) beta-glucuronidase
   AM1c-glucuronide (cyclosporine) + H2O => AM1c (cyclosporine) + D-glucuronate  (cytosol)
   Genes: 1005472.3.2306_56.peg or 1005472.3.2307_56.peg

39. N-(4-Hydroxyphenyl)Propanamide Glucuronide (AM5 Glucuronide) beta-glucuronidase
   N-(4-Hydroxyphenyl)Propanamide Glucuronide (AM5 Glucuronide) + H2O => N-(4-Hydroxyphenyl)Propanamide (AM5) + D-glucuronate + H+  (cytosol)
   Genes: 1005472.3.2306_56.peg or 1005472.3.2307_56.peg

40. Desmethylnoralfentanil Glucuronide (AM6 Glucuronide) beta-glucuronidase
   Desmethylnoralfentanil Glucuronide (AM6 Glucuronide) + H2O => Desmethylnoralfentanil (AM6) + D-glucuronate + H+  (cytosol)
   Genes: 1005472.3.2306_56.peg or 1005472.3.2307_56.peg

41. Carboxylamiodarone Glucuronide (M19) beta-glucuronidase
   Carboxylamiodarone Glucuronide (M19) + H2O => Carboxylamiodarone (M12) + D-glucuronate + H+  (cytosol)
   Genes: 1005472.3.2306_56.peg or 1005472.3.2307_56.peg

42. Amiodarone Glucuronide (M16) beta-glucuronidase
   Amiodarone Glucuronide (M16) + H2O => Amiodarone + D-glucuronate + H+  (cytosol)
   Genes: 1005472.3.2306_56.peg or 1005472.3.2307_56.peg

43. Amantadine M6 Glucuronide beta-glucuronidase
   Amantadine M6 Glucuronide + H2O => Oxidation Product Of M3 M6 + D-glucuronate  (cytosol)
   Genes: 1005472.3.2306_56.peg or 1005472.3.2307_56.peg

44. 4-Aminobenzoylglycine Glucuronide beta-glucuronidase
   4-Aminobenzoylglycine Glucuronide + H2O => 4-Aminobenzoylglycine + D-glucuronate  (cytosol)
   Genes: 1005472.3.2306_56.peg or 1005472.3.2307_56.peg

45. atorvastatin-acyl-glucuronide / G2 beta-glucuronidase
   atorvastatin-acyl-glucuronide / G2 => atorvastatin-lactone + D-glucuronate  (cytosol)
   Genes: 1005472.3.2306_56.peg or 1005472.3.2307_56.peg

46. atorvastatin-ether-glucuronide -G1 beta-glucuronidase
   atorvastatin-ether-glucuronide -G1 + 2 H2O => atorvastatin-acid + 2 D-glucuronate  (cytosol)
   Genes: 1005472.3.2306_56.peg or 1005472.3.2307_56.peg

47. atorvastatin-lactone-ether-glucuronide / G3 beta-glucuronidase
   atorvastatin-lactone-ether-glucuronide / G3 + H2O => atorvastatin-lactone + D-glucuronate  (cytosol)
   Genes: 1005472.3.2306_56.peg or 1005472.3.2307_56.peg

48. Bis-(P-Hydroxy-Phenyl)-Pyridyl-2-Methane Glucuronide beta-glucuronidase
   Bis-(P-Hydroxy-Phenyl)-Pyridyl-2-Methane Glucuronide + H2O => (Bis-(P-Hydroxyphenyl)-Pyridyl-2-Methane + D-glucuronate + H+  (cytosol)
   Genes: 1005472.3.2306_56.peg or 1005472.3.2307_56.peg

49. BILR M10 beta-glucuronidase
   BILR M10 + H2O => BILR 355 + D-glucuronate + H+  (cytosol)
   Genes: 1005472.3.2306_56.peg or 1005472.3.2307_56.peg

50. BILR M12 beta-glucuronidase
   BILR M12 + H2O => BILR M7 + D-glucuronate + H+  (cytosol)
   Genes: 1005472.3.2306_56.peg or 1005472.3.2307_56.peg

51. BILR M15 beta-glucuronidase
   BILR M15 + H2O => BILR M14 + D-glucuronate + H+  (cytosol)
   Genes: 1005472.3.2306_56.peg or 1005472.3.2307_56.peg

52. BILR M16 beta-glucuronidase
   BILR M16 + H2O => BILR 355 + D-glucuronate + H+  (cytosol)
   Genes: 1005472.3.2306_56.peg or 1005472.3.2307_56.peg

53. Bosentan Glucuronide beta-glucuronidase
   Bosentan Glucuronide + H2O => Bosentan + D-glucuronate + H+  (cytosol)
   Genes: 1005472.3.2306_56.peg or 1005472.3.2307_56.peg

54. Benzoic Acid Glucuronide beta-glucuronidase
   Benzoic Acid Glucuronide + H2O => benzoate + D-glucuronate + H+  (cytosol)
   Genes: 1005472.3.2306_56.peg or 1005472.3.2307_56.peg

55. Chloramphenicol Microbiota nitroreduction, periplasmatic
   Chloramphenicol [periplasm] + H+ [cytosol] + NADPH [cytosol] <=> H2O [cytosol] + NADP+ [cytosol] + Nitrosochloramphenicol [periplasm]

56. S-carboxy ibuprofen beta-glucuronidase
   S-carboxy ibuprofen glucuronide + H2O => S-carboxy ibuprofen + D-glucuronate + H+  (cytosol)
   Genes: 1005472.3.2306_56.peg or 1005472.3.2307_56.peg

57. Carbamazepine Glucuronide beta-glucuronidase
   Carbamazepine Glucuronide + H2O => Carbamazepine + D-glucuronate  (cytosol)
   Genes: 1005472.3.2306_56.peg or 1005472.3.2307_56.peg

58. Cytochrome Cbb3 oxidase (Ubiquinol), periplasmatic
   4 H+ [cytosol] + 0.5 O2 [cytosol] + Ubiquinol-8 [cytosol] => H2O [cytosol] + 4 H+ [periplasm] + Ubiquinone-8 [cytosol]

59. CD6168 Glucuronide beta-glucuronidase
   CD6168 Glucuronide + H2O => CD6168 + D-glucuronate + 2 H+  (cytosol)
   Genes: 1005472.3.2306_56.peg or 1005472.3.2307_56.peg

60. Chloramphenicol 3-Glucuronide beta-glucuronidase
   Chloramphenicol 3-Glucuronide + H2O => Chloramphenicol + D-glucuronate  (cytosol)
   Genes: 1005472.3.2306_56.peg or 1005472.3.2307_56.peg

61. Carboxycelecoxib Glucuronide beta-glucuronidase
   Carboxycelecoxib Glucuronide + H2O => Carboxycelecoxib + D-glucuronate + H+  (cytosol)
   Genes: 1005472.3.2306_56.peg or 1005472.3.2307_56.peg

62. Celecoxib Glucuronide beta-glucuronidase
   Celecoxib Glucuronide + H2O => Celecoxib + D-glucuronate  (cytosol)
   Genes: 1005472.3.2306_56.peg or 1005472.3.2307_56.peg

63. Clopidogrel Acyl-Beta-D-Glucuronide beta-glucuronidase
   Clopidogrel Acyl-Beta-D-Glucuronide + H2O => Clopidogrel Carboxylic Acid + D-glucuronate  (cytosol)
   Genes: 1005472.3.2306_56.peg or 1005472.3.2307_56.peg

64. cerivastatin-M1-glucuronide beta-glucuronidase
   cerivastatin-M1-glucuronide + H2O => cerivastatin-M1 + D-glucuronate  (cytosol)
   Genes: 1005472.3.2306_56.peg or 1005472.3.2307_56.peg

65. cerivastatin-M23-glucuronide beta-glucuronidase
   cerivastatin-M23-glucuronide + H2O => cerivastatin-M23 + D-glucuronate  (cytosol)
   Genes: 1005472.3.2306_56.peg or 1005472.3.2307_56.peg

66. Clonazepam Microbiota nitroreduction, periplasmatic
   Clonazepam [periplasm] + 3 H+ [cytosol] + 3 NADPH [cytosol] <=> 7-Aminoclonazepam [periplasm] + 2 H2O [cytosol] + 3 NADP+ [cytosol]

67. Deaminated Amiodarone Glucuronide (M14) beta-glucuronidase
   Deaminated Amiodarone Glucuronide (M14) + H2O => Deaminated Amiodarone (M5) + D-glucuronate  (cytosol)
   Genes: 1005472.3.2306_56.peg or 1005472.3.2307_56.peg

68. Diclofenac Acyl Glucuronide beta-glucuronidase
   Diclofenac Acyl Glucuronide + H2O => Diclofenac + D-glucuronate + H+  (cytosol)
   Genes: 1005472.3.2306_56.peg or 1005472.3.2307_56.peg

69. Di-N-Desethylamiodarone Glucuronide Conjugate (DDEA_Glc) beta-glucuronidase
   Di-N-Desethylamiodarone Glucuronide Conjugate (DDEA_Glc) + H2O => Di-N-Desethylamiodarone (DDEA) + D-glucuronate  (cytosol)
   Genes: 1005472.3.2306_56.peg or 1005472.3.2307_56.peg

70. Desmethylastemozole Glucuronide beta-glucuronidase
   Desmethylastemozole Glucuronide + H2O => Desmethylastemizole + D-glucuronate  (cytosol)
   Genes: 1005472.3.2306_56.peg or 1005472.3.2307_56.peg

71. Digoxin 16-Glucuronide beta-glucuronidase
   Digoxin 16-Glucuronide + H2O => Digoxin + D-glucuronate + H+  (cytosol)
   Genes: 1005472.3.2306_56.peg or 1005472.3.2307_56.peg

72. Deleobuvir Glucuronide beta-glucuronidase
   Deleobuvir Glucuronide + H2O => Deleobuvir + D-glucuronate + 2 H+  (cytosol)
   Genes: 1005472.3.2306_56.peg or 1005472.3.2307_56.peg

73. Donepezil Metabolite M11 beta-glucuronidase
   Donepezil Metabolite M11 + H2O => 6-O-Desmethyldonepezil + D-glucuronate  (cytosol)
   Genes: 1005472.3.2306_56.peg or 1005472.3.2307_56.peg

74. Donepezil Metabolite M12 beta-glucuronidase
   Donepezil Metabolite M12 + H2O => 5-O-Desmethyl Donepezil + D-glucuronate  (cytosol)
   Genes: 1005472.3.2306_56.peg or 1005472.3.2307_56.peg

75. Donepezil Metabolite M13 beta-glucuronidase
   Donepezil Metabolite M13 + H2O => Donepezil Metabolite M9 + D-glucuronate  (cytosol)
   Genes: 1005472.3.2306_56.peg or 1005472.3.2307_56.peg

76. Donepezil Metabolite M14 beta-glucuronidase
   Donepezil Metabolite M14 + H2O => Donepezil Metabolite M9 + D-glucuronate  (cytosol)
   Genes: 1005472.3.2306_56.peg or 1005472.3.2307_56.peg

77. Etravarine Dihydroxylated Glucuronide beta-glucuronidase
   Etravarine Dihydroxylated Glucuronide + H2O => Etravarine Dihydroxylated (M4, M5, M6) + D-glucuronate + H+  (cytosol)
   Genes: 1005472.3.2306_56.peg or 1005472.3.2307_56.peg

78. Dihydroxyvoriconazole Glucuronide beta-glucuronidase
   Dihydroxyvoriconazole Glucuronide + H2O => Dihydroxyvoriconazole + D-glucuronate + H+  (cytosol)
   Genes: 1005472.3.2306_56.peg or 1005472.3.2307_56.peg

79. Dextrorphan O-Glucuronide beta-glucuronidase
   Dextrorphan O-Glucuronide + H2O => Dextrorphan + D-glucuronate + H+  (cytosol)
   Genes: 1005472.3.2306_56.peg or 1005472.3.2307_56.peg

80. Efavirenz Glucuronide beta-glucuronidase
   Efavirenz Glucuronide + H2O => Efavirenz + D-glucuronate + H+  (cytosol)
   Genes: 1005472.3.2306_56.peg or 1005472.3.2307_56.peg

81. Eltrombopag Glucuronide (M2) beta-glucuronidase
   Eltrombopag Glucuronide (M2) + H2O => Eltrombopag + D-glucuronate + H+  (cytosol)
   Genes: 1005472.3.2306_56.peg or 1005472.3.2307_56.peg

82. Eltrombopag M4 (Glucuronide Conjugate) beta-glucuronidase
   Eltrombopag M4 (Glucuronide Conjugate) + H2O => D-glucuronate + H+ + Sb_Y (Intermediate Of M4)  (cytosol)
   Genes: 1005472.3.2306_56.peg or 1005472.3.2307_56.peg

83. Estradiol-17-glucuronide beta-glucuronidase
   17beta-estradiol 3-glucosiduronic acid + H2O => Estradiol c + D-glucuronate + H+  (cytosol)
   Genes: 1005472.3.2306_56.peg or 1005472.3.2307_56.peg

84. Estriol-16-glucuronide beta-glucuronidase
   16-Glucuronide-estriol + H2O => Estriol c + D-glucuronate + H+  (cytosol)
   Genes: 1005472.3.2306_56.peg or 1005472.3.2307_56.peg

85. Estrone-3-glucuronide beta-glucuronidase
   estrone 3-glucosiduronic acid + H2O => Estrone cytosol + D-glucuronate + H+  (cytosol)
   Genes: 1005472.3.2306_56.peg or 1005472.3.2307_56.peg

86. Ezetimibe Glucuronide beta-glucuronidase
   Ezetimibe Glucuronide + H2O => Ezetimibe + D-glucuronate  (cytosol)
   Genes: 1005472.3.2306_56.peg or 1005472.3.2307_56.peg

87. Cytosine Deaminase (5-Fluorocytosine)
   5-Fluorocytosine + H2O + H+ => 5-Fluorouracil + Ammonium  (cytosol)
   Genes: 1005472.3.459.peg

88. Cytosine Deaminase (5-Fluorocytosine), periplasmatic
   5-Fluorocytosine + H2O + H+ => 5-Fluorouracil + Ammonium  (periplasm)

89. fluvstatin-glucuronide beta-glucuronidase
   fluvstatin-glucuronide + H2O => fluvastatin + D-glucuronate  (cytosol)
   Genes: 1005472.3.2306_56.peg or 1005472.3.2307_56.peg

90. des-isopropyl-dihydro-fluvastatin-tetranor-glucuronide beta-glucuronidase
   des-isopropyl-dihydro-fluvastatin-tetranor-glucuronide + H2O => des-isopropyl-dihydro-fluvastatin-tetranor + D-glucuronate  (cytosol)
   Genes: 1005472.3.2306_56.peg or 1005472.3.2307_56.peg

91. Galantamine Glucuronide beta-glucuronidase
   Galantamine Glucuronide + H2O => D-glucuronate + Galantamine  (cytosol)
   Genes: 1005472.3.2306_56.peg or 1005472.3.2307_56.peg

92. Gemfibrozil 1-O-Beta-Glucuronide beta-glucuronidase
   Gemfibrozil 1-O-Beta-Glucuronide + H2O => D-glucuronate + Gemfibrozil + H+  (cytosol)
   Genes: 1005472.3.2306_56.peg or 1005472.3.2307_56.peg

93. M3 Glucuronide beta-glucuronidase
   M3 Glucuronide + H2O => D-glucuronate + Gemfibrozil M3 (Benzoic Acid Metabolite) + H+  (cytosol)
   Genes: 1005472.3.2306_56.peg or 1005472.3.2307_56.peg

94. M2 Glucuronide beta-glucuronidase
   M2 Glucuronide + H2O => D-glucuronate + Gemfibrozil M2 (Benzyl Alcohol Metabolite) + H+  (cytosol)
   Genes: 1005472.3.2306_56.peg or 1005472.3.2307_56.peg

95. M1 Glucuronide beta-glucuronidase
   M1 Glucuronide + H2O => D-glucuronate + Gemfibrozil M1 (4-Ring Hydroxylated Metabolite) + H+  (cytosol)
   Genes: 1005472.3.2306_56.peg or 1005472.3.2307_56.peg

96. glucuronide-thiomethyl-acetaminophen conjugate beta-glucuronidase
   glucuronide-thiomethyl-acetaminophen conjugate + H2O => D-glucuronate + thiomethyl-conjugate-acetaminophen  (cytosol)
   Genes: 1005472.3.2306_56.peg or 1005472.3.2307_56.peg

97. H+/K+ Gastric/Non-Gastric P-ATPase And ABC ATPase, periplasmatic, EC 3.6.3.10, 3.6.3.12
   ATP [cytosol] + H2O [cytosol] + potassium [periplasm] => ADP [cytosol] + H+ [periplasm] + potassium [cytosol] + phosphate [cytosol]

98. Hesperetin 3 7-Diglucuronide beta-glucuronidase
   H2O + Hesperetin 3,7-Diglucuronide => D-glucuronate + Hesperetin 7-O-Glucuronide (Aglycone Of Hesperidin)  (cytosol)
   Genes: 1005472.3.2306_56.peg or 1005472.3.2307_56.peg

99. Hesperetin 7-O-Glucuronide (Aglycone Of Hesperidin) beta-glucuronidase
   H2O + Hesperetin 7-O-Glucuronide (Aglycone Of Hesperidin) => D-glucuronate + Hesperetin  (cytosol)
   Genes: 1005472.3.2306_56.peg or 1005472.3.2307_56.peg

100. Hesperetin 3 7-Diglucuronide beta-glucuronidase
   H2O + Hesperetin 3,7-Diglucuronide => D-glucuronate + Hesperetin 3-O-Glucuronide (Aglycone Of Hesperidin)  (cytosol)
   Genes: 1005472.3.2306_56.peg or 1005472.3.2307_56.peg

101. Hesperetin 3-O-Glucuronide (Aglycone Of Hesperidin) beta-glucuronidase
   H2O + Hesperetin 3-O-Glucuronide (Aglycone Of Hesperidin) => D-glucuronate + Hesperetin  (cytosol)
   Genes: 1005472.3.2306_56.peg or 1005472.3.2307_56.peg

102. Hesperetin 3-O-Glucuronide 7-Sulfate beta-glucuronidase
   H2O + Hesperetin 3-O-Glucuronide 7-Sulfate => D-glucuronate + H+ + Hesperetin 7-O-Sulfate  (cytosol)
   Genes: 1005472.3.2306_56.peg or 1005472.3.2307_56.peg

103. Hesperetin 7-O-Glucuronide 3-Sulfate beta-glucuronidase
   H2O + Hesperetin 7-O-Glucuronide 3-Sulfate => D-glucuronate + H+ + Hesperetin 3-O-Sulfate  (cytosol)
   Genes: 1005472.3.2306_56.peg or 1005472.3.2307_56.peg

104. ibuprofen acyl glucuronide beta-glucuronidase
   H2O + ibuprofen acyl glucuronide => D-glucuronate + H+ + ibuprofen-S  (cytosol)
   Genes: 1005472.3.2306_56.peg or 1005472.3.2307_56.peg

105. Indomethacin Glucuronide beta-glucuronidase
   H2O + Indomethacin Glucuronide => D-glucuronate + H+ + Indomethacin  (cytosol)
   Genes: 1005472.3.2306_56.peg or 1005472.3.2307_56.peg

106. Indanyl Glucuronide M1 beta-glucuronidase
   H2O + Indanyl Glucuronide M1 => D-glucuronate + H+ + Indinavir  (cytosol)
   Genes: 1005472.3.2306_56.peg or 1005472.3.2307_56.peg

107. 5-aminosalicylic acid acetylation
   Acetyl-CoA + Isoniazid <=> N-Acetylisoniazid + CoA  (cytosol)
   Genes: 1005472.3.2101_48.peg or 1005472.3.2102_48.peg

108. Isosorbide 5-Mononitrate 2-Beta-D-Glucuronide beta-glucuronidase
   H2O + Isosorbide 5-Mononitrate 2-Beta-D-Glucuronide => D-glucuronate + Isosorbide 5-Mononitrate  (cytosol)
   Genes: 1005472.3.2306_56.peg or 1005472.3.2307_56.peg

109. Ketoprofen Glucuronide beta-glucuronidase
   H2O + Ketoprofen Glucuronide => D-glucuronate + H+ + Ketoprofen (2-(3-Benzoylphenyl)Propionic Acid)  (cytosol)
   Genes: 1005472.3.2306_56.peg or 1005472.3.2307_56.peg

110. Losartan-N1-glucuronide beta-glucuronidase
   H2O + Losartan-N1-glucuronide => D-glucuronate + H+ + Losartan  (cytosol)
   Genes: 1005472.3.2306_56.peg or 1005472.3.2307_56.peg

111. Losartan-M4 (glucuronide derivative) beta-glucuronidase
   H2O + Losartan-M4 (glucuronide derivative) => D-glucuronate + H+ + Losartan-E3174/ losartan-M6  (cytosol)
   Genes: 1005472.3.2306_56.peg or 1005472.3.2307_56.peg

112. Losartan-N2-glucuronide / Losartan-M7 beta-glucuronidase
   H2O + Losartan-N2-glucuronide / Losartan-M7 => D-glucuronate + H+ + Losartan  (cytosol)
   Genes: 1005472.3.2306_56.peg or 1005472.3.2307_56.peg

113. Midazolam-glucuronide beta-glucuronidase
   H2O + Midazolam-Glucuronide => D-glucuronate + H+ + Midazolam  (cytosol)
   Genes: 1005472.3.2306_56.peg or 1005472.3.2307_56.peg

114. Midazolam Glucuronide beta-glucuronidase
   H2O + Midazolam Glucuronide => D-glucuronate + Midazolam  (cytosol)
   Genes: 1005472.3.2306_56.peg or 1005472.3.2307_56.peg

115. Misonidazole Glucuronide beta-glucuronidase
   H2O + Misonidazole Glucuronide => D-glucuronate + Misonidazole  (cytosol)
   Genes: 1005472.3.2306_56.peg or 1005472.3.2307_56.peg

116. Morphine 3-Glucuronide beta-glucuronidase
   H2O + Morphine 3-Glucuronide => D-glucuronate + H+ + Morphine  (cytosol)
   Genes: 1005472.3.2306_56.peg or 1005472.3.2307_56.peg

117. Morphine 6-Glucuronide beta-glucuronidase
   H2O + Morphine 6-Glucuronide => D-glucuronate + H+ + Morphine  (cytosol)
   Genes: 1005472.3.2306_56.peg or 1005472.3.2307_56.peg

118. Metronidazole Beta-D-Glucuronide beta-glucuronidase
   H2O + Metronidazole Beta-D-Glucuronide => D-glucuronate + Metronidazole  (cytosol)
   Genes: 1005472.3.2306_56.peg or 1005472.3.2307_56.peg

119. Nisoldipine (M5) Glucuronide beta-glucuronidase
   H2O + Nisoldipine (M5) Glucuronide => D-glucuronate + H+ + Nisoldipine (M5)  (cytosol)
   Genes: 1005472.3.2306_56.peg or 1005472.3.2307_56.peg

120. Norverapamil Glucuronide beta-glucuronidase
   H2O + H+ + Norverapamil Glucuronide => D-glucuronate + Norverapamil  (cytosol)
   Genes: 1005472.3.2306_56.peg or 1005472.3.2307_56.peg

121. beta-glucuronidase reaction product export Norverapamil, periplasmatic
   Norverapamil [cytosol] => Norverapamil [periplasm]

122. Nitrazepam Microbiota nitroreduction, periplasmatic
   3 H+ [periplasm] + 3 NADPH [cytosol] + Nitrazepam, Benzalin, Neozepam [periplasm] <=> 7-Amino Nitrozepam [periplasm] + 2 H2O [periplasm] + 3 NADP+ [cytosol]

123. N-Hydroxylated Phenacetin Glucuronide beta-glucuronidase
   N-Hydroxylated Phenacetin Glucuronide + H2O => N-Hydroxylated Phenacetin + D-glucuronate  (cytosol)
   Genes: 1005472.3.2306_56.peg or 1005472.3.2307_56.peg

124. O-Desmethylepigalantamine Glucuronide beta-glucuronidase
   H2O + O-Desmethylepigalantamine Glucuronide => D-glucuronate + O-Desmethylepigalantamine  (cytosol)
   Genes: 1005472.3.2306_56.peg or 1005472.3.2307_56.peg

125. O-Desmethylgalantamine Glucuronide beta-glucuronidase
   H2O + O-Desmethylgalantamine Glucuronide => D-glucuronate + O-Desmethylgalantamine  (cytosol)
   Genes: 1005472.3.2306_56.peg or 1005472.3.2307_56.peg

126. Etravarine Monohydroxylated Glucuronide (M7) beta-glucuronidase
   H2O + Etravarine Monohydroxylated Glucuronide (M7) => D-glucuronate + H+ + Etravarine Monohydroxylated (M1, M2, M3)  (cytosol)
   Genes: 1005472.3.2306_56.peg or 1005472.3.2307_56.peg

127. Phenobarbital O-Glucuronide beta-glucuronidase
   H2O + Phenobarbital O-Glucuronide => D-glucuronate + P-Hydroxyphenobarbital  (cytosol)
   Genes: 1005472.3.2306_56.peg or 1005472.3.2307_56.peg

128. 3-(3-Hydroxyphenyl)Propionate Glucuronide beta-glucuronidase
   H2O + 3-(3-Hydroxyphenyl)Propionate Glucuronide => D-glucuronate + p-hydroxyphenylpropionic acid  (cytosol)
   Genes: 1005472.3.2306_56.peg or 1005472.3.2307_56.peg

129. Phenacetin Glucuronide beta-glucuronidase
   H2O + Phenacetin Glucuronide => N-Hydroxylated Phenacetin + D-glucuronate  (cytosol)
   Genes: 1005472.3.2306_56.peg or 1005472.3.2307_56.peg

130. Probenecid Acyl Beta-D-Glucuronide beta-glucuronidase
   H2O + Probenecid Acyl Beta-D-Glucuronide => D-glucuronate + H+ + Probenecid  (cytosol)
   Genes: 1005472.3.2306_56.peg or 1005472.3.2307_56.peg

131. Prontosil Glucuronide beta-glucuronidase
   H2O + Prontosil Glucuronide => D-glucuronate + Prontosil  (cytosol)
   Genes: 1005472.3.2306_56.peg or 1005472.3.2307_56.peg

132. Propranolol Glucuronide beta-glucuronidase
   H2O + Propranolol Glucuronide => D-glucuronate + Propranolol  (cytosol)
   Genes: 1005472.3.2306_56.peg or 1005472.3.2307_56.peg

133. Paroxetine Mii Glucuronide beta-glucuronidase
   H2O + Paroxetine Mii Glucuronide => D-glucuronate + H+ + Paroxetine Mii  (cytosol)
   Genes: 1005472.3.2306_56.peg or 1005472.3.2307_56.peg

134. Paroxetine Mi Glucuronide beta-glucuronidase
   H2O + Paroxetine Mi Glucuronide => D-glucuronate + H+ + Paroxetine Mi  (cytosol)
   Genes: 1005472.3.2306_56.peg or 1005472.3.2307_56.peg

135. pitavastatin-glucuronide beta-glucuronidase
   2 H2O + pitavastatin-glucuronide => 2 D-glucuronate + 2 H+ + pitavastatin  (cytosol)
   Genes: 1005472.3.2306_56.peg or 1005472.3.2307_56.peg

136. pravastatin glucuronide beta-glucuronidase
   H2O + pravastatin glucuronide => D-glucuronate + pravastatin  (cytosol)
   Genes: 1005472.3.2306_56.peg or 1005472.3.2307_56.peg

137. Lactam N-Glucuronide Of R406 beta-glucuronidase
   H2O + Lactam N-Glucuronide Of R406 => D-glucuronate + H+ + R406  (cytosol)
   Genes: 1005472.3.2306_56.peg or 1005472.3.2307_56.peg

138. Glucuronide R529 beta-glucuronidase
   H2O + Glucuronide R529 => D-glucuronate + H+ + R529  (cytosol)
   Genes: 1005472.3.2306_56.peg or 1005472.3.2307_56.peg

139. Regorafenib-glucuronide beta-glucuronidase
   H2O + regorafenib-N-ß-glucuronide => D-glucuronate + H+ + Regorafenib  (cytosol)
   Genes: 1005472.3.2306_56.peg or 1005472.3.2307_56.peg

140. Repaglinide Acyl-Beta-D-Glucuronide beta-glucuronidase
   H2O + Repaglinide Acyl-Beta-D-Glucuronide => D-glucuronate + H+ + Repaglinide  (cytosol)
   Genes: 1005472.3.2306_56.peg or 1005472.3.2307_56.peg

141. SKF 104557 Carbamyl Glucuronide beta-glucuronidase
   H2O + SKF 104557 Carbamyl Glucuronide => CO2 + D-glucuronate + H+ + SKF 104557 (N-Despropyl Ropinirole)  (cytosol)
   Genes: 1005472.3.2306_56.peg or 1005472.3.2307_56.peg

142. SKF 96990 Glucuronide beta-glucuronidase
   H2O + SKF 96990 Glucuronide => D-glucuronate + SKF 96990  (cytosol)
   Genes: 1005472.3.2306_56.peg or 1005472.3.2307_56.peg

143. SKF 89124 Glucuronide beta-glucuronidase
   H2O + SKF 89124 Glucuronide => D-glucuronate + Hydroxy Ropinirole  (cytosol)
   Genes: 1005472.3.2306_56.peg or 1005472.3.2307_56.peg

144. rosuvastatin-glucuronide beta-glucuronidase
   2 H2O + rosuvastatin-glucuronide => 2 D-glucuronate + 2 H+ + rosuvastatin  (cytosol)
   Genes: 1005472.3.2306_56.peg or 1005472.3.2307_56.peg

145. R-6-Hydroxywarfarin Glucuronate beta-glucuronidase
   R-6-Hydroxywarfarin Glucuronate + H2O => R-6-Hydroxywarfarin + D-glucuronate + 2 H+  (cytosol)
   Genes: 1005472.3.2306_56.peg or 1005472.3.2307_56.peg

146. R-7-Hydroxy Warfarin Glucuronate beta-glucuronidase
   R-7-Hydroxy Warfarin Glucuronate + H2O => R-7-Hydroxywarfarin + D-glucuronate + 2 H+  (cytosol)
   Genes: 1005472.3.2306_56.peg or 1005472.3.2307_56.peg

147. R-8-Hydroxywarfarin Glucuronate beta-glucuronidase
   R-8-Hydroxywarfarin Glucuronate + H2O => R-8-Hydroxywarfarin + D-glucuronate + 2 H+  (cytosol)
   Genes: 1005472.3.2306_56.peg or 1005472.3.2307_56.peg

148. SCH 488128 beta-glucuronidase
   H2O + SCH 488128 => Ezetimibe + D-glucuronate  (cytosol)
   Genes: 1005472.3.2306_56.peg or 1005472.3.2307_56.peg

149. SCH 57871 Glucuronide beta-glucuronidase
   H2O + SCH 57871 Glucuronide => D-glucuronate + SCH 57871  (cytosol)
   Genes: 1005472.3.2306_56.peg or 1005472.3.2307_56.peg

150. Selenate reductase (2-demethylmenaquinone), periplasmatic
   2-Demethylmenaquinol 8 [cytosol] + selenate [periplasm] => 2-Demethylmenaquinone 8 [cytosol] + H2O [periplasm] + selenite [periplasm]

151. Selenate reductase (Menaquinol), periplasmatic
   Menaquinol 8 [cytosol] + selenate [periplasm] => H2O [periplasm] + Menaquinone 8 [cytosol] + selenite [periplasm]

152. Nw 1689 Acyl Glucuronide beta-glucuronidase
   H2O + Nw 1689 Acyl Glucuronide => D-glucuronate + H+ + Nw 1689 (N-Dealkylated Safinamide)  (cytosol)
   Genes: 1005472.3.2306_56.peg or 1005472.3.2307_56.peg

153. Sulfathiazole Glucuronide beta-glucuronidase
   H2O + Sulfathiazole Glucuronide => D-glucuronate + Sulfathiazole  (cytosol)
   Genes: 1005472.3.2306_56.peg or 1005472.3.2307_56.peg

154. simvastatin-acyl-glucuronide beta-glucuronidase
   H2O + simvastatin-acyl-glucuronide => D-glucuronate + H+ + simvastatin dihydroxy acid form  (cytosol)
   Genes: 1005472.3.2306_56.peg or 1005472.3.2307_56.peg

155. 2-Sulfamoylacetylphenol Glucuronide beta-glucuronidase
   H2O + 2-Sulfamoylacetylphenol Glucuronide => D-glucuronate + H+ + 2-Sulfamoylacetylphenol  (cytosol)
   Genes: 1005472.3.2306_56.peg or 1005472.3.2307_56.peg

156. SN38 glucuronide beta-glucuronidase
   H2O + SN38 glucuronide => D-glucuronate + H+ + SN-38  (cytosol)
   Genes: 1005472.3.2306_56.peg or 1005472.3.2307_56.peg

157. Sulfinpyrazone Glucuronide beta-glucuronidase
   H2O + Sulfinpyrazone Glucuronide => D-glucuronate + Sulfinpyrazone  (cytosol)
   Genes: 1005472.3.2306_56.peg or 1005472.3.2307_56.peg

158. Sulfinpyrazone Sulfone Glucuronide beta-glucuronidase
   H2O + Sulfinpyrazone Sulfone Glucuronide => D-glucuronate + Sulfinpyrazone Sulfone  (cytosol)
   Genes: 1005472.3.2306_56.peg or 1005472.3.2307_56.peg

159. Sitagliptin M3 (Ether Glucuronide Conjugate Of A Hydroxylated Derivative) beta-glucuronidase
   H2O + Sitagliptin M3 (Ether Glucuronide Conjugate Of A Hydroxylated Derivative) => D-glucuronate + Sitagliptin  (cytosol)
   Genes: 1005472.3.2306_56.peg or 1005472.3.2307_56.peg

160. Sitagliptin M4 (N-Carbomyl Glucuronide Conjugate) beta-glucuronidase
   H2O + H+ + Sitagliptin M4 (N-Carbomyl Glucuronide Conjugate) => CO2 + D-glucuronate + Sitagliptin  (cytosol)
   Genes: 1005472.3.2306_56.peg or 1005472.3.2307_56.peg

161. S-4-Hydroxywarfarin Glucuronate beta-glucuronidase
   S-4-Hydroxywarfarin Glucuronate + H2O => S-4-Hydroxywarfarin + D-glucuronate + 2 H+  (cytosol)
   Genes: 1005472.3.2306_56.peg or 1005472.3.2307_56.peg

162. S-6-Hydroxywarfarin Glucuronate beta-glucuronidase
   S-6-Hydroxywarfarin Glucuronate + H2O => S-6-Hydroxywarfarin + D-glucuronate + 2 H+  (cytosol)
   Genes: 1005472.3.2306_56.peg or 1005472.3.2307_56.peg

163. N-(2-Methyl-3-Chlorophenyl)-Anthranilic Acid beta-glucuronidase
   H2O + N-(2-Methyl-3-Chlorophenyl)-Anthranilic Acid => D-glucuronate + H+ + Tolfenamic Acid  (cytosol)
   Genes: 1005472.3.2306_56.peg or 1005472.3.2307_56.peg

164. Troglitazone Glucuronide beta-glucuronidase
   H2O + Troglitazone Glucuronide => D-glucuronate + Troglitazone  (cytosol)
   Genes: 1005472.3.2306_56.peg or 1005472.3.2307_56.peg

165. NAD(P) transhydrogenase, periplasmatic, EC 1.6.1.1
   2 H+ [periplasm] + NADH [cytosol] + NADP+ [cytosol] => 2 H+ [cytosol] + NAD+ [cytosol] + NADPH [cytosol]

166. N-(2-Hydroxymethyl-3-Chlorophenyl)-Anthranilic Acid beta-glucuronidase
   H2O + N-(2-Hydroxymethyl-3-Chlorophenyl)-Anthranilic Acid => D-glucuronate + H+ + Tolfenamic Acid 2  (cytosol)
   Genes: 1005472.3.2306_56.peg or 1005472.3.2307_56.peg

167. N-(2-Hydroxymethyl-3-Chloro-4-Hydroxyphenyl)-Anthranilic Acid beta-glucuronidase
   H2O + N-(2-Hydroxymethyl-3-Chloro-4-Hydroxyphenyl)-Anthranilic Acid => D-glucuronate + H+ + Tolfenamic Acid 2A  (cytosol)
   Genes: 1005472.3.2306_56.peg or 1005472.3.2307_56.peg

168. N-(2-Formyl-3-Chlorophenyl) Anthranilic Acid beta-glucuronidase
   H2O + N-(2-Formyl-3-Chlorophenyl) Anthranilic Acid => D-glucuronate + H+ + Tolfenamic Acid 3  (cytosol)
   Genes: 1005472.3.2306_56.peg or 1005472.3.2307_56.peg

169. Tolfenamic Acid M4A beta-glucuronidase
   H2O + Tolfenamic Acid M4A => D-glucuronate + H+ + Tolfenamic Acid 1A  (cytosol)
   Genes: 1005472.3.2306_56.peg or 1005472.3.2307_56.peg

170. N-(2-Methyl-3- Chloro-4-Hydroxyphenyl)-Anthranilic Acid beta-glucuronidase
   H2O + N-(2-Methyl-3- Chloro-4-Hydroxyphenyl)-Anthranilic Acid => D-glucuronate + H+ + Tolfenamic Acid 1A  (cytosol)
   Genes: 1005472.3.2306_56.peg or 1005472.3.2307_56.peg

171. Tolfenamic Acid M5A beta-glucuronidase
   H2O + Tolfenamic Acid M5A => D-glucuronate + Tolfenamic Acid 1B  (cytosol)
   Genes: 1005472.3.2306_56.peg or 1005472.3.2307_56.peg

172. Tolfenamic Acid M5B beta-glucuronidase
   H2O + Tolfenamic Acid M5B => D-glucuronate + N-(2-Methyl-3-Chloro-5-Hydroxyphenyl)-Anthranilic Acid  (cytosol)
   Genes: 1005472.3.2306_56.peg or 1005472.3.2307_56.peg

173. N-(2-Methyl-3-Chloro-5-Hydroxyphenyl)-Anthranilic Acid beta-glucuronidase
   H2O + N-(2-Methyl-3-Chloro-5-Hydroxyphenyl)-Anthranilic Acid => D-glucuronate + H+ + Tolfenamic Acid 1B  (cytosol)
   Genes: 1005472.3.2306_56.peg or 1005472.3.2307_56.peg

174. N-(2-Carboxy-3-Chlorophenyl)-Anthranilic Acid beta-glucuronidase
   H2O + N-(2-Carboxy-3-Chlorophenyl)-Anthranilic Acid => D-glucuronate + H+ + Tolfenamic Acid 4  (cytosol)
   Genes: 1005472.3.2306_56.peg or 1005472.3.2307_56.peg

175. N-(2-Methyl-3-Chloro-4-Metoxyphenyl)-Anthranilic Acid beta-glucuronidase
   H2O + N-(2-Methyl-3-Chloro-4-Metoxyphenyl)-Anthranilic Acid => D-glucuronate + H+ + Tolfenamic Acid 1X  (cytosol)
   Genes: 1005472.3.2306_56.peg or 1005472.3.2307_56.peg

176. Telmisartan Glucuronide beta-glucuronidase
   H2O + Telmisartan Glucuronide => D-glucuronate + H+ + Telmisartan  (cytosol)
   Genes: 1005472.3.2306_56.peg or 1005472.3.2307_56.peg

177. Tolcapone N-Acetyl Amino Glucuronide beta-glucuronidase
   H2O + Tolcapone N-Acetyl Amino Glucuronide => D-glucuronate + Tolcapone N-Acetyl Amino Metabolite  (cytosol)
   Genes: 1005472.3.2306_56.peg or 1005472.3.2307_56.peg

178. Tolcapone Amine Glucuronide beta-glucuronidase
   H2O + Tolcapone Amine Glucuronide => D-glucuronate + Tolcapone Amine Derivative  (cytosol)
   Genes: 1005472.3.2306_56.peg or 1005472.3.2307_56.peg

179. Tolcapone 3-Beta-D-Glucuronide beta-glucuronidase
   H2O + Tolcapone 3-Beta-D-Glucuronide => D-glucuronate + Tolcapone  (cytosol)
   Genes: 1005472.3.2306_56.peg or 1005472.3.2307_56.peg

180. Tempol 1-O-Glucuronide And 4-O-Glucoside beta-glucuronidase
   H2O + Tempol 1-O-Glucuronide And 4-O-Glucoside => D-glucuronate + H+ + Tempol 4-O-Glucoside  (cytosol)
   Genes: 1005472.3.2306_56.peg or 1005472.3.2307_56.peg

181. Tempol 4-O-Glucuronide beta-glucuronidase
   H2O + Tempol 4-O-Glucuronide => D-glucuronate + H+ + Tempol Hydroxylamine  (cytosol)
   Genes: 1005472.3.2306_56.peg or 1005472.3.2307_56.peg

182. thiomethyl-sulphoxide-acetaminophen-glucuronide beta-glucuronidase
   H2O + thiomethyl-sulphoxide-acetaminophen-glucuronide => D-glucuronate + thiomethyl-sulphoxide-conjugate-acetaminophen  (cytosol)
   Genes: 1005472.3.2306_56.peg or 1005472.3.2307_56.peg

183. Eltrombopag M3 (Glucuronide Conjugate) beta-glucuronidase
   2 S-Adenosyl-L-homocysteine + Eltrombopag M3 (Glucuronide Conjugate) + 4 H+ + 2 NADH => 2 S-Adenosyl-L-methionine + D-glucuronate + 2 NAD+ + Sb-611855 (Intermediate Of M3)  (cytosol)
   Genes: 1005472.3.2306_56.peg or 1005472.3.2307_56.peg

184. glucuronide-conjugate of 3-methoxy-acetaminophen beta-glucuronidase
   S-Adenosyl-L-methionine + glucuronide-conjugate of 3-methoxy-acetaminophen + H2O => 3-methoxy-acetaminophen + S-Adenosyl-L-homocysteine + D-glucuronate + H+  (cytosol)
   Genes: 1005472.3.2306_56.peg or 1005472.3.2307_56.peg

Genes: 1005472.3.2306_56.peg, 1005472.3.2307_56.peg, 1005472.3.2101_48.peg, 1005472.3.2102_48.peg, 1005472.3.459.peg